2-Acyl-sn-glycero-3-phosphoethanolamine (N-C18:0) metabolism (SMP0683495)

Organism: Enterobacter cancerogenus
Category: Metabolite Pathway / Metabolic
Propagated by homology from SMP0653520

Description:
The metabolism of 1-Acyl-sn-glycero-3-phosphoethanolamine compounds represents a tightly coordinated sequence of biosynthetic and degradative processes that connect lipid metabolism with central carbon pathways such as glycolysis. The pathway typically begins with the formation of glycerol 3-phosphate, generated through the NADPH-dependent reduction of dihydroxyacetone phosphate (DHAP) by glycerol-3-phosphate dehydrogenase, linking the lipid pathway to glycolytic intermediates. This glycerol 3-phosphate then serves as a foundational scaffold for phospholipid biosynthesis. In the first acylation step, glycerol-3-phosphate acyltransferase transfers an acyl group from a corresponding acyl-CoA (such as lauroyl-, myristoyl-, or palmitoyl-CoA) to the sn-1 position, producing a lysophosphatidic acid (LysoPA) species. A second acyl chain, typically unsaturated, is added at the sn-2 position by 1-acylglycerol-3-phosphate O-acyltransferase, forming a fully acylated phosphatidic acid (PA). This PA is then activated by CDP-diglyceride synthetase using cytidine triphosphate (CTP) to yield CDP-diacylglycerol (CDP-DG), a key intermediate in the biosynthesis of phospholipids. Through the action of phosphatidylserine synthase, L-serine is incorporated to form phosphatidylserine (PS), which is subsequently decarboxylated by phosphatidylserine decarboxylase to produce phosphatidylethanolamine (PE). This PE can then undergo N-acylation of its ethanolamine headgroup, catalyzed by phospholipase A1, which transfers an additional acyl group (often saturated) from an acyl-CoA to form 1-Acyl-sn-glycero-3-phosphoethanolamine (N-acyl-PE). At this point, the N-acyl-PE molecule may function as a membrane-associated signaling or structural lipid. However, it can also be routed back into central metabolism. Glycerophosphoryl diester phosphodiesterase hydrolyzes the compound to yield 1-acyl-sn-glycerol 3-phosphate, ethanolamine, and a proton. The liberated ethanolamine is further catabolized by ethanolamine ammonia-lyase, which converts it into acetaldehyde and ammonia. Acetaldehyde is then oxidized by acetaldehyde dehydrogenase in the presence of NAD⁺ and Coenzyme A to form acetyl-CoA, a core metabolic intermediate that feeds directly into the TCA cycle or glycolysis via the acetyl-CoA.